One subsystem of L_lactis_3A (DriesClose/Validation-PaRMMoSaHN), a genome-scale metabolic model of an organism or community that the file does not name: 8 reactions and 18 genes.

1. ATP phosphohydrolase (protein-secreting), EC 7.1.2.2, 3.6.3.14
   H2O + ATP => Phosphate + H+ + ADP  (cytosol)
   Genes: (EABAIN_09625 and EABAIN_09635) or EABAIN_01215 or EABAIN_01505 or EABAIN_01510 or EABAIN_01770 or EABAIN_01775 or EABAIN_03895 or EABAIN_05365 or EABAIN_05520 or EABAIN_06840 or EABAIN_06845 or EABAIN_09280 or EABAIN_09285 or EABAIN_09605 or EABAIN_09790
   KEGG R00086; MetaNetX MNXR96131

2. UDP-N-acetyl-D-glucosamine 2-epimerase, EC 5.1.3.14
   H2O + UDP-N-acetylglucosamine => UDP + N-Acetyl-D-mannosamine  (cytosol)
   Genes: EABAIN_06810
   KEGG R00414; MetaNetX MNXR105025

3. UDP-N-acetyl-D-glucosamine 2-epimerase, EC 5.1.3.14
   UDP-N-acetylglucosamine <=> UDP-N-acetyl-D-mannosamine  (cytosol)
   Genes: EABAIN_06810
   MetaNetX MNXR105024

4. N-acetyl-D-mannosamine N-acetylmannosaminohydrolase, EC 5.1.3.14
   H2O + UDP-N-acetyl-D-mannosamine => UDP + N-Acetyl-D-mannosamine  (cytosol)
   Genes: EABAIN_06810
   MetaNetX MNXR107680

5. Teichoic acid (unsubstituted) export, EC 7.5.2.4, 3.6.3.40
   Prenol-45n teichoic acid + Peptidoglycan polymer (n-1 subunits) <=> H+ + Undecaprenylphosphate + glycerol teichoic acid (n=45), linked, unsubstituted  (cytosol)
   Genes: EABAIN_01215

6. UDP-N-acetyl-D-glucosamine:undecaprenyl-phosphate N-acetyl-D-glucosamine phosphotransferase, EC 2.7.8.33
   UDP-N-acetylglucosamine + Undecaprenylphosphate <=> UMP + Undecaprenyl diphospho N-acetyl-glucosamine  (cytosol)
   Genes: EABAIN_09780

7. Teichoic acid (glucose substituted) export, EC 7.5.2.4, 3.6.3.40
   Peptidoglycan polymer (n-1 subunits) + Prenol-45n teichoic acid-glucose substituted <=> H+ + Undecaprenylphosphate + glycerol teichoic acid (n=45), linked, glucose substituted  (cytosol)
   Genes: EABAIN_01215

8. Teichoic acid (D-alanine substituted) export, EC 7.5.2.4, 3.6.3.40
   Peptidoglycan polymer (n-1 subunits) + Prenol-45n teichoic acid-alanine substituted <=> H+ + Undecaprenylphosphate + glycerol teichoic acid (n=45), linked, D-ala substituted  (cytosol)
   Genes: EABAIN_01215

Subsystem: poly(3-O-beta-D-glucopyranosyl-N-acetylgalactosamine 1-phosphate) wall teichoic acid biosynthesis